ubiquinol-6 biosynthesis from 4-aminobenzoate (yeast) in an organism or community that the file does not name
Subsystem of L_lactis_NZ9000 (DriesClose/Validation-PaRMMoSaHN), a genome-scale metabolic model of an organism or community that the file does not name. It holds 4 reactions and 1 gene.

- S-Adenosyl-L-methionine + 2-Hexaprenyl-6-methoxy-1,4-benzoquinone -> H+ + S-Adenosyl-homocysteine + 2-Hexaprenyl-3-methyl-6-methoxy-1,4-benzoquinone in the cytosol. rxn03391 (EC 2.1.1.201), encoded by KDHFCO_03975. KEGG R04983; MetaNetX MNXR109269.
- S-Adenosyl-L-methionine + 2-Octaprenyl-6-methoxy-1,4-benzoquinone -> H+ + S-Adenosyl-homocysteine + 2-Octaprenyl-3-methyl-6-methoxy-1,4-benzoquinone in the cytosol. rxn03397_c0 (EC 2.1.1.201), encoded by KDHFCO_03975. KEGG R04990; MetaNetX MNXR105158.
- S-Adenosyl-L-methionine + 2-Octaprenyl-6-methoxy-1,4-benzoquinol -> H+ + S-Adenosyl-homocysteine + 2-Octaprenyl3-methyl-6-methoxy- 1,4-benzoquinol in the cytosol. 2-Octaprenyl-6-methoxy-benzoquinol methylase (EC 2.1.1.201), encoded by KDHFCO_03975.
- S-Adenosyl-L-methionine + 2-Polyprenyl-6-methoxy-1,4-benzoquinone -> H+ + S-Adenosyl-homocysteine + 2-Polyprenyl-3-methyl-6-methoxy-1,4-benzoquinone in the cytosol. R08774 (EC 2.1.1.201), encoded by KDHFCO_03975.